Nitrogen metabolism - Wolbachia endosymbiont of Cruorifilaria tuberocauda
KEGG pathway wet00910
Organism: Wolbachia endosymbiont of Cruorifilaria tuberocauda (Prokaryotes > Bacteria > Alphaproteobacteria > Wolbachia)
Projected from a reference pathway through KEGG orthologs, so not all of it need apply to this organism.
Class: Metabolism > Energy metabolism

Reactions
- Ammonia => L-Glutamine. ATP + L-Glutamate + Ammonia <=> ADP + Orthophosphate + L-Glutamine (R00253, EC 6.3.1.2). Catalysed by glutamine synthetase: GOY13_01615.
- L-Glutamate <=> Ammonia. L-Glutamate + NAD+ + H2O <=> 2-Oxoglutarate + Ammonia + NADH + H+ (R00243, EC 1.4.1.2). Catalysed by glutamate dehydrogenase: GOY13_02425.
